One subsystem of AGORA2 Escherichia coli 07798, a genome-scale metabolic model of Escherichia coli 07798, version 2.01: 3 reactions and 8 genes.

1. 3-Sulfoalanine Carboxy-Lyase, EC 4.1.1.15, 4.1.1.29
   L-cysteate(1-) + H+ -> CO2 + Taurine  (cytosol)
   Genes: WP_000978668.1 or WP_001490490.1

2. L-arginine:taurine amidinotransferase
   L-arginine + Taurine <-> Ornithine + Taurocyamine  (cytosol)
   Genes: BE42_RS02185 or BE42_RS22245 or WP_000130181.1 or BE42_RS09195 or BE42_RS18190

3. Hypotaurine:NAD+ Oxidoreductase
   H2O + Hypotaurine + NAD+ <-> H+ + NADH + Taurine  (cytosol)
   Genes: WP_000160795.1

Subsystem: Taurine and hypotaurine metabolism